Pathway: Degradation of aromatic compounds - Macaca nemestrina (pig-tailed macaque)
KEGG pathway mni01220
Organism: Macaca nemestrina (pig-tailed macaque) (Eukaryotes > Animals > Mammals > Primates)
The steps and any description are KEGG's general ones. This genome's genes are matched to them by orthology.
Class: Pathway map

Microorganisms are known to be capable of degrading diverse chemical substances including man-made chemicals in the environment that are mostly aromatic compounds. This diagram illustrates combination patterns of reaction modules for biodegradation of aromatic compounds, consisting of three main types of ring dihydroxylation modules, followed by meta- or ortho-cleavage modules, together with an optional preprocessing module for converting methyl group to carboxyl group on the aromatic ring.

Reactions:
epsilon-Caprolactone => 6-Hydroxyhexanoic acid. epsilon-Caprolactone + H2O <=> 6-Hydroxyhexanoic acid (R03751, EC 3.1.1.17). Catalysed by gluconolactonase: RGN (105463743).
6-Hydroxyhexanoic acid => Adipate semialdehyde. 6-Hydroxyhexanoic acid + NADP+ <=> Adipate semialdehyde + NADPH + H+ (R05231, EC 1.1.1.2). Catalysed by alcohol dehydrogenase (NADP+): AKR1A1 (105494942).
1-Hydroxymethylnaphthalene => 1-Naphthaldehyde. 1-Hydroxymethylnaphthalene + NAD+ <=> 1-Naphthaldehyde + NADH + H+ (R06917, EC 1.1.1.1). Catalysed by S-(hydroxymethyl)glutathione dehydrogenase / alcohol dehydrogenase: 105477045, ADH5 (105486384).
(2-Naphthyl)methanol => 2-Naphthaldehyde. (2-Naphthyl)methanol + NAD+ <=> 2-Naphthaldehyde + NADH + H+ (R06927, EC 1.1.1.1). Catalysed by S-(hydroxymethyl)glutathione dehydrogenase / alcohol dehydrogenase: 105477045, ADH5.
